One subsystem of model_aferrooxidans_tese (ruirnunes/MicrobialCommunity), a genome-scale metabolic model of an organism or community that the file does not name: 19 reactions and 11 genes.

1. GTP + 3 H2O => Formate + 2,5-Diamino-6-(5-phospho-D-ribosylamino)pyrimidin-4(3H)-one + Diphosphate, EC 3.5.4.25
   GTP + 3 H2O → 2,5-Diamino-6-(5-phospho-D-ribosylamino)pyrimidin-4(3H)-one + Diphosphate + Formate  (cytoplasmic)
   Genes: Afer_1683
   KEGG R00425

2. GTP + H2O => Formamidopyrimidine nucleoside triphosphate, EC 3.5.4.16
   GTP + H2O → Formamidopyrimidine nucleoside triphosphate  (cytoplasmic)
   Genes: Afer_1912
   KEGG R00428

3. Formamidopyrimidine nucleoside triphosphate + H2O => 2,5-Diaminopyrimidine nucleoside triphosphate + Formate, EC 3.5.4.16
   Formamidopyrimidine nucleoside triphosphate + H2O → 2,5-Diaminopyrimidine nucleoside triphosphate + Formate  (cytoplasmic)
   Genes: Afer_1912
   KEGG R05046

4. 2,5-Diaminopyrimidine nucleoside triphosphate => 2,5-Diamino-6-(5'-triphosphoryl-3',4'-trihydroxy-2'-oxopentyl)-amino-4-oxopyrimidine, EC 3.5.4.16
   2,5-Diaminopyrimidine nucleoside triphosphate → 2,5-Diamino-6-(5'-triphosphoryl-3',4'-trihydroxy-2'-oxopentyl)-amino-4-oxopyrimidine  (cytoplasmic)
   Genes: Afer_1912
   KEGG R05048

5. 2,5-Diamino-6-(5'-triphosphoryl-3',4'-trihydroxy-2'-oxopentyl)-amino-4-oxopyrimidine => 7,8-Dihydroneopterin 3'-triphosphate + H2O, EC 3.5.4.16
   2,5-Diamino-6-(5'-triphosphoryl-3',4'-trihydroxy-2'-oxopentyl)-amino-4-oxopyrimidine → H2O + 7,8-Dihydroneopterin 3'-triphosphate  (cytoplasmic)
   Genes: Afer_1912
   KEGG R04639

6. 7,8-Dihydroneopterin 3'-triphosphate + 3 H2O => 7,8-Dihydroneopterin + 3 Orthophosphate, EC 3.1.3.1
   3 H2O + 7,8-Dihydroneopterin 3'-triphosphate → 3 Orthophosphate + 7,8-Dihydroneopterin  (cytoplasmic)
   Genes: Afer_0524
   KEGG R04620

7. 7,8-Dihydroneopterin => Glycolaldehyde + 6-(Hydroxymethyl)-7,8-dihydropterin, EC 4.1.2.25
   7,8-Dihydroneopterin → Glycolaldehyde + 6-(Hydroxymethyl)-7,8-dihydropterin  (cytoplasmic)
   Genes: Afer_1910
   KEGG R03504

8. ATP + 6-(Hydroxymethyl)-7,8-dihydropterin => AMP + 6-Hydroxymethyl-7,8-dihydropterin diphosphate, EC 2.7.6.3
   ATP + 6-(Hydroxymethyl)-7,8-dihydropterin → AMP + 6-Hydroxymethyl-7,8-dihydropterin diphosphate  (cytoplasmic)
   Genes: Afer_1909
   KEGG R03503

9. 6-Hydroxymethyl-7,8-dihydropterin diphosphate + 4-Aminobenzoate => Diphosphate + Dihydropteroate, EC 2.5.1.15
   6-Hydroxymethyl-7,8-dihydropterin diphosphate + 4-Aminobenzoate → Diphosphate + Dihydropteroate  (cytoplasmic)
   Genes: Afer_1304 or Afer_1911
   KEGG R03067

10. ATP + Dihydropteroate + L-Glutamate => ADP + Orthophosphate + Dihydrofolate, EC 6.3.2.17, 6.3.2.12
   Dihydropteroate + ATP + L-Glutamate → ADP + Orthophosphate + Dihydrofolate  (cytoplasmic)
   Genes: Afer_0764 or Afer_0764
   KEGG R02237

11. Dihydrofolate + NADP+ <=> Folate + NADPH + H+, EC 1.5.1.3
   NADP+ + Dihydrofolate ⇌ Folate + NADPH + H+  (cytoplasmic)
   Genes: Afer_0749
   KEGG R02236

12. Dihydrofolate + NAD+ <=> Folate + NADH + H+, EC 1.5.1.3
   Dihydrofolate + NAD+ ⇌ Folate + NADH + H+  (cytoplasmic)
   Genes: Afer_0749
   KEGG R02235

13. Dihydrofolate + NADPH + H+ => Tetrahydrofolate + NADP+, EC 1.5.1.3
   NADPH + Dihydrofolate + H+ → NADP+ + Tetrahydrofolate  (cytoplasmic)
   Genes: Afer_0749
   KEGG R00939

14. Tetrahydrofolate + 2 NADP+ => Folate + 2 NADPH + 2 H+, EC 1.5.1.3
   Tetrahydrofolate + 2 NADP+ → Folate + 2 NADPH + 2 H+  (cytoplasmic)
   Genes: Afer_0749
   KEGG R00940

15. Tetrahydrofolate + 2 NAD+ => Folate + 2 NADH + 2 H+, EC 1.5.1.3
   Tetrahydrofolate + 2 NAD+ → Folate + 2 NADH + 2 H+  (cytoplasmic)
   Genes: Afer_0749
   KEGG R00937

16. Dihydrofolate + NADH + H+ => Tetrahydrofolate + NAD+, EC 1.5.1.3
   Dihydrofolate + NADH + H+ → Tetrahydrofolate + NAD+  (cytoplasmic)
   Genes: Afer_0749
   KEGG R00936

17. 6-(Hydroxymethyl)-7,8-dihydropterin + 4-Aminobenzoate => Dihydropteroate + H2O, EC 2.5.1.15
   4-Aminobenzoate + 6-(Hydroxymethyl)-7,8-dihydropterin → Dihydropteroate + H2O  (cytoplasmic)
   Genes: Afer_1911 or Afer_1304
   KEGG R03066

18. Chorismate + L-Glutamine <=> 4-Amino-4-deoxychorismate + L-Glutamate, EC 2.6.1.85
   L-Glutamine + Chorismate ⇌ 4-Amino-4-deoxychorismate + L-Glutamate  (cytoplasmic)
   Genes: Afer_1103
   KEGG R01716

19. 4-Amino-4-deoxychorismate => 4-Aminobenzoate + Pyruvate, EC 4.1.3.38
   4-Amino-4-deoxychorismate → 4-Aminobenzoate + Pyruvate  (cytoplasmic)
   Genes: Afer_1537
   KEGG R05553

Subsystem: Folate biosynthesis